L-glutamine biosynthesis I in Treponema bryantii NK4A124
Subsystem of Treponema_bryantii_NK4A124_[TrebryNK4A124_FD]-draft (thh32/MiMiC2), a genome-scale metabolic model of Treponema bryantii NK4A124. It holds 3 reactions and 1 gene.

1. L-Glutamate:ammonia ligase (ADP-forming) (rxn00187_c0), EC 6.3.1.2
   ATP + L-Glutamate + NH3 => H+ + ADP + Phosphate + L-Glutamine  (cytosol)
   Genes: scaffold00010_19070_20245
   KEGG R00253; MetaNetX MNXR100024

2. glutamine synthetase, putative (rxn31278_c0), EC 6.3.1.2
   ATP + NH3 + Undecaprenyl-diphospho-N-acetylmuramoyl-(N-acetylglucosamine)-L-alanyl-D-glutamyl-L-lysyl-D-alanyl-D-alanine => H+ + ADP + Phosphate + Undecaprenyl-diphospho-N-acetylmuramoyl-(N-acetylglucosamine)-L-alanyl-D-glutaminyl-L-lysyl-D-alanyl-D-alanine  (cytosol)
   Genes: scaffold00010_19070_20245

3. glutamine synthetase, putative (rxn31279_c0), EC 6.3.1.2
   ATP + NH3 + Undecaprenyl-diphospho-N-acetylmuramoyl--N-acetylglucosamine-L-ala-D-glu-meso-2-6-diaminopimeloyl-D-ala-D-ala => H+ + ADP + Phosphate + Undecaprenyl-diphospho-N-acetylmuramoyl-(N-acetylglucosamine)-L-alanyl-D-glutaminyl-meso-2,6-diaminopimeloyl-D-alanyl-D-alanine  (cytosol)
   Genes: scaffold00010_19070_20245